A KEGG organism pathway
Organism: Blochmannia endosymbiont of Polyrhachis (Hedomyrma) turneri 675 (Prokaryotes > Bacteria > Enterobacteria > Blochmanniella)
Derived from the reference map by orthology, which does not show that the pathway is active here.

Reaction sequence 1
(1) Pyruvate => (S)-2-Acetolactate. (S)-2-Acetolactate + CO2 <=> 2 Pyruvate (R00226, EC 2.2.1.6). Catalysed by acetolactate synthase I/II/III large subunit: ilvG (BTURN675_592); acetolactate synthase II small subunit: ilvM (BTURN675_591).
(2) (S)-2-Acetolactate <=> 3-Hydroxy-3-methyl-2-oxobutanoic acid (R05071, EC 1.1.1.86). Catalysed by ketol-acid reductoisomerase: ilvC (BTURN675_587).
(3) 3-Hydroxy-3-methyl-2-oxobutanoic acid => (R)-2,3-Dihydroxy-3-methylbutanoate. (R)-2,3-Dihydroxy-3-methylbutanoate + NADP+ <=> 3-Hydroxy-3-methyl-2-oxobutanoic acid + NADPH + H+ (R04440, EC 1.1.1.86). Catalysed by ketol-acid reductoisomerase: ilvC.
  Alternative to steps 2-3: (S)-2-Acetolactate => (R)-2,3-Dihydroxy-3-methylbutanoate. (R)-2,3-Dihydroxy-3-methylbutanoate + NADP+ <=> (S)-2-Acetolactate + NADPH + H+ (R04439, EC 1.1.1.86). Catalysed by ketol-acid reductoisomerase: ilvC.
(4) (R)-2,3-Dihydroxy-3-methylbutanoate => 3-Methyl-2-oxobutanoic acid. (R)-2,3-Dihydroxy-3-methylbutanoate <=> 3-Methyl-2-oxobutanoic acid + H2O (R04441, EC 4.2.1.9). Catalysed by dihydroxy-acid dehydratase: ilvD (BTURN675_589).
(5) 3-Methyl-2-oxobutanoic acid <=> L-Valine. L-Valine + 2-Oxoglutarate <=> 3-Methyl-2-oxobutanoic acid + L-Glutamate (R01214, EC 2.6.1.42). Catalysed by branched-chain amino acid aminotransferase: ilvE (BTURN675_590).
(6) New starting compound: 2-Oxobutanoate => (S)-2-Aceto-2-hydroxybutanoate. Pyruvate + 2-Oxobutanoate <=> (S)-2-Aceto-2-hydroxybutanoate + CO2 (R08648, EC 2.2.1.6). Catalysed by acetolactate synthase I/II/III large subunit: ilvG; acetolactate synthase II small subunit: ilvM.
(7) (S)-2-Aceto-2-hydroxybutanoate <=> (R)-3-Hydroxy-3-methyl-2-oxopentanoate (R05069, EC 1.1.1.86). Catalysed by ketol-acid reductoisomerase: ilvC.
(8) (R)-3-Hydroxy-3-methyl-2-oxopentanoate => (R)-2,3-Dihydroxy-3-methylpentanoate. (R)-2,3-Dihydroxy-3-methylpentanoate + NADP+ <=> (R)-3-Hydroxy-3-methyl-2-oxopentanoate + NADPH + H+ (R05068, EC 1.1.1.86). Catalysed by ketol-acid reductoisomerase: ilvC.
(9) (R)-2,3-Dihydroxy-3-methylpentanoate => (S)-3-Methyl-2-oxopentanoic acid. (R)-2,3-Dihydroxy-3-methylpentanoate <=> (S)-3-Methyl-2-oxopentanoic acid + H2O (R05070, EC 4.2.1.9). Catalysed by dihydroxy-acid dehydratase: ilvD.
(10) (S)-3-Methyl-2-oxopentanoic acid <=> L-Isoleucine. L-Isoleucine + 2-Oxoglutarate <=> (S)-3-Methyl-2-oxopentanoic acid + L-Glutamate (R02199, EC 2.6.1.42). Catalysed by branched-chain amino acid aminotransferase: ilvE.

Reaction sequence 2 (genes listed for only part of it)
(1) L-Aspartate => 4-Phospho-L-aspartate. ATP + L-Aspartate <=> ADP + 4-Phospho-L-aspartate (R00480, EC 2.7.2.4). Catalysed by bifunctional aspartokinase / homoserine dehydrogenase 1: thrA (BTURN675_106).
(2) 4-Phospho-L-aspartate => L-Aspartate 4-semialdehyde. L-Aspartate 4-semialdehyde + Orthophosphate + NADP+ <=> 4-Phospho-L-aspartate + NADPH + H+ (R02291, EC 1.2.1.11). Catalysed by aspartate-semialdehyde dehydrogenase: asd (BTURN675_573).
(3) L-Aspartate 4-semialdehyde => L-Homoserine. L-Homoserine + NAD+ <=> L-Aspartate 4-semialdehyde + NADH + H+ (R01773, EC 1.1.1.3). Catalysed by bifunctional aspartokinase / homoserine dehydrogenase 1: thrA. Alternatively: L-Homoserine + NADP+ <=> L-Aspartate 4-semialdehyde + NADPH + H+ (R01775, EC 1.1.1.3). Catalysed by bifunctional aspartokinase / homoserine dehydrogenase 1: thrA.
(4) L-Homoserine => O-Succinyl-L-homoserine. Succinyl-CoA + L-Homoserine <=> CoA + O-Succinyl-L-homoserine (R01777, EC 2.3.1.46). Catalysed by homoserine O-succinyltransferase/O-acetyltransferase: metA (BTURN675_633).
(5) O-Succinyl-L-homoserine => L-Cystathionine. O-Succinyl-L-homoserine + L-Cysteine <=> L-Cystathionine + Succinate (R03260, EC 2.5.1.48). Catalysed by cystathionine gamma-synthase: metB (BTURN675_598).
(6) From the product of step 3: L-Homoserine => O-Phospho-L-homoserine. ATP + L-Homoserine <=> ADP + O-Phospho-L-homoserine (R01771, EC 2.7.1.39). Catalysed by homoserine kinase: thrB (BTURN675_107).
(7) O-Phospho-L-homoserine => L-Cystathionine. Reaction R13363. No gene is listed for this step.
(8) L-Cystathionine => L-Homocysteine. L-Cystathionine + H2O <=> L-Homocysteine + Ammonia + Pyruvate (R01286, EC 4.4.1.13). Catalysed by cysteine-S-conjugate beta-lyase: metC (BTURN675_063).
(9) L-Homocysteine => L-Methionine. 5-Methyltetrahydropteroyltri-L-glutamate + L-Homocysteine <=> Tetrahydropteroyltri-L-glutamate + L-Methionine (R04405, EC 2.1.1.14). Catalysed by 5-methyltetrahydropteroyltriglutamate--homocysteine methyltransferase: metE (BTURN675_628).

Reaction sequence 3
(1) 5-Phospho-alpha-D-ribose 1-diphosphate => 1-(5-Phospho-D-ribosyl)-ATP. 1-(5-Phospho-D-ribosyl)-ATP + Diphosphate <=> ATP + 5-Phospho-alpha-D-ribose 1-diphosphate (R01071, EC 2.4.2.17). Catalysed by ATP phosphoribosyltransferase: hisG (BTURN675_456).
(2) 1-(5-Phospho-D-ribosyl)-ATP => Phosphoribosyl-AMP. 1-(5-Phospho-D-ribosyl)-ATP + H2O <=> Phosphoribosyl-AMP + Diphosphate (R04035, EC 3.6.1.31). Catalysed by phosphoribosyl-AMP cyclohydrolase / phosphoribosyl-ATP pyrophosphohydrolase: hisI (BTURN675_463).
(3) Phosphoribosyl-AMP => 5-(5-Phospho-D-ribosylaminoformimino)-1-(5-phosphoribosyl)-imidazole-4-carboxamide. Phosphoribosyl-AMP + H2O <=> 5-(5-Phospho-D-ribosylaminoformimino)-1-(5-phosphoribosyl)-imidazole-4-carboxamide (R04037, EC 3.5.4.19). Catalysed by phosphoribosyl-AMP cyclohydrolase / phosphoribosyl-ATP pyrophosphohydrolase: hisI.
(4) 5-(5-Phospho-D-ribosylaminoformimino)-1-(5-phosphoribosyl)-imidazole-4-carboxamide <=> N-(5'-Phospho-D-1'-ribulosylformimino)-5-amino-1-(5''-phospho-D-ribosyl)-4-imidazolecarboxamide (R04640, EC 5.3.1.16). Catalysed by phosphoribosylformimino-5-aminoimidazole carboxamide ribotide isomerase: hisA (BTURN675_461).
(5) N-(5'-Phospho-D-1'-ribulosylformimino)-5-amino-1-(5''-phospho-D-ribosyl)-4-imidazolecarboxamide => D-erythro-1-(Imidazol-4-yl)glycerol 3-phosphate. N-(5'-Phospho-D-1'-ribulosylformimino)-5-amino-1-(5''-phospho-D-ribosyl)-4-imidazolecarboxamide + L-Glutamine <=> D-erythro-1-(Imidazol-4-yl)glycerol 3-phosphate + 1-(5'-Phosphoribosyl)-5-amino-4-imidazolecarboxamide + L-Glutamate (R04558, EC 4.3.2.10). Catalysed by imidazole glycerol-phosphate synthase subunit HisF: hisF (BTURN675_462); imidazole glycerol-phosphate synthase subunit HisH: hisH (BTURN675_460).
(6) D-erythro-1-(Imidazol-4-yl)glycerol 3-phosphate => 3-(Imidazol-4-yl)-2-oxopropyl phosphate. D-erythro-1-(Imidazol-4-yl)glycerol 3-phosphate <=> 3-(Imidazol-4-yl)-2-oxopropyl phosphate + H2O (R03457, EC 4.2.1.19). Catalysed by imidazoleglycerol-phosphate dehydratase / histidinol-phosphatase: hisB (BTURN675_459).
(7) 3-(Imidazol-4-yl)-2-oxopropyl phosphate => L-Histidinol phosphate. L-Histidinol phosphate + 2-Oxoglutarate <=> 3-(Imidazol-4-yl)-2-oxopropyl phosphate + L-Glutamate (R03243, EC 2.6.1.9). Catalysed by histidinol-phosphate aminotransferase: hisC (BTURN675_458).
(8) L-Histidinol phosphate => L-Histidinol. L-Histidinol phosphate + H2O <=> L-Histidinol + Orthophosphate (R03013, EC 3.1.3.15). Catalysed by imidazoleglycerol-phosphate dehydratase / histidinol-phosphatase: hisB.
(9) L-Histidinol => L-Histidinal. L-Histidinol + NAD+ <=> L-Histidinal + NADH + H+ (R03012, EC 1.1.1.23). Catalysed by histidinol dehydrogenase: hisD (BTURN675_457).
(10) L-Histidinal => L-Histidine. L-Histidinal + H2O + NAD+ <=> L-Histidine + NADH + H+ (R01163, EC 1.1.1.23). Catalysed by histidinol dehydrogenase: hisD.

Reaction sequence 4
(1) Phosphoenolpyruvate + D-Erythrose 4-phosphate => 2-Dehydro-3-deoxy-D-arabino-heptonate 7-phosphate. Phosphoenolpyruvate + D-Erythrose 4-phosphate + H2O <=> 2-Dehydro-3-deoxy-D-arabino-heptonate 7-phosphate + Orthophosphate (R01826, EC 2.5.1.54). Catalysed by 3-deoxy-7-phosphoheptulonate synthase: aroF (BTURN675_172).
(2) 2-Dehydro-3-deoxy-D-arabino-heptonate 7-phosphate => 3-Dehydroquinate. 2-Dehydro-3-deoxy-D-arabino-heptonate 7-phosphate <=> 3-Dehydroquinate + Orthophosphate (R03083, EC 4.2.3.4). Catalysed by 3-dehydroquinate synthase: aroB (BTURN675_570).
(3) 3-Dehydroquinate => 3-Dehydroshikimate. 3-Dehydroquinate <=> 3-Dehydroshikimate + H2O (R03084, EC 4.2.1.10). Catalysed by 3-dehydroquinate dehydratase II: aroQ (BTURN675_264).
(4) 3-Dehydroshikimate => Shikimate. Shikimate + NADP+ <=> 3-Dehydroshikimate + NADPH + H+ (R02413, EC 1.1.1.25). Catalysed by shikimate dehydrogenase: aroE (BTURN675_215).
(5) Shikimate => Shikimate 3-phosphate. ATP + Shikimate <=> ADP + Shikimate 3-phosphate (R02412, EC 2.7.1.71). Catalysed by shikimate kinase: aroK (BTURN675_571).
(6) Shikimate 3-phosphate => 5-O-(1-Carboxyvinyl)-3-phosphoshikimate. Phosphoenolpyruvate + Shikimate 3-phosphate <=> Orthophosphate + 5-O-(1-Carboxyvinyl)-3-phosphoshikimate (R03460, EC 2.5.1.19). Catalysed by 3-phosphoshikimate 1-carboxyvinyltransferase: aroA (BTURN675_372).
(7) 5-O-(1-Carboxyvinyl)-3-phosphoshikimate => Chorismate. 5-O-(1-Carboxyvinyl)-3-phosphoshikimate <=> Chorismate + Orthophosphate (R01714, EC 4.2.3.5). Catalysed by chorismate synthase: aroC (BTURN675_495).

Reaction sequence 5
(1) Chorismate => Anthranilate. Chorismate + Ammonia <=> Anthranilate + Pyruvate + H2O (R00985, EC 4.1.3.27). Catalysed by anthranilate synthase component I: trpE (BTURN675_416); anthranilate synthase component II: trpG (BTURN675_417). Alternatively: Chorismate + L-Glutamine <=> Anthranilate + Pyruvate + L-Glutamate (R00986, EC 4.1.3.27). Catalysed by anthranilate synthase component I: trpE; anthranilate synthase component II: trpG.
(2) Anthranilate => N-(5-Phospho-D-ribosyl)anthranilate. N-(5-Phospho-D-ribosyl)anthranilate + Diphosphate <=> Anthranilate + 5-Phospho-alpha-D-ribose 1-diphosphate (R01073, EC 2.4.2.18). Catalysed by anthranilate phosphoribosyltransferase: trpD (BTURN675_418).
(3) N-(5-Phospho-D-ribosyl)anthranilate <=> 1-(2-Carboxyphenylamino)-1-deoxy-D-ribulose 5-phosphate (R03509, EC 5.3.1.24). Catalysed by indole-3-glycerol phosphate synthase / phosphoribosylanthranilate isomerase: trpC (BTURN675_419).
(4) 1-(2-Carboxyphenylamino)-1-deoxy-D-ribulose 5-phosphate => Indoleglycerol phosphate. 1-(2-Carboxyphenylamino)-1-deoxy-D-ribulose 5-phosphate <=> Indoleglycerol phosphate + CO2 + H2O (R03508, EC 4.1.1.48). Catalysed by indole-3-glycerol phosphate synthase / phosphoribosylanthranilate isomerase: trpC.
(5) Indoleglycerol phosphate => L-Tryptophan. L-Serine + Indoleglycerol phosphate <=> L-Tryptophan + D-Glyceraldehyde 3-phosphate + H2O (R02722, EC 4.2.1.20). Catalysed by tryptophan synthase alpha chain: trpA (BTURN675_421); tryptophan synthase beta chain: trpB (BTURN675_420).

Reaction sequence 6
(1) Glycerone phosphate <=> D-Glyceraldehyde 3-phosphate. D-Glyceraldehyde 3-phosphate <=> Glycerone phosphate (R01015, EC 5.3.1.1). Catalysed by triosephosphate isomerase (TIM): tpiA (BTURN675_601).
(2) D-Glyceraldehyde 3-phosphate <=> 3-Phospho-D-glyceroyl phosphate. D-Glyceraldehyde 3-phosphate + Orthophosphate + NAD+ <=> 3-Phospho-D-glyceroyl phosphate + NADH + H+ (R01061, EC 1.2.1.12). Catalysed by glyceraldehyde 3-phosphate dehydrogenase (phosphorylating): gapA (BTURN675_430).
(3) 3-Phospho-D-glyceroyl phosphate <=> 3-Phospho-D-glycerate. ATP + 3-Phospho-D-glycerate <=> ADP + 3-Phospho-D-glyceroyl phosphate (R01512, EC 2.7.2.3). Catalysed by phosphoglycerate kinase: pgk (BTURN675_244).
(4) 3-Phospho-D-glycerate <=> 2-Phospho-D-glycerate. 2-Phospho-D-glycerate <=> 3-Phospho-D-glycerate (R01518, EC 5.4.2.11). Catalysed by 2,3-bisphosphoglycerate-dependent phosphoglycerate mutase: gpmA (BTURN675_334).
(5) 2-Phospho-D-glycerate <=> Phosphoenolpyruvate. 2-Phospho-D-glycerate <=> Phosphoenolpyruvate + H2O (R00658, EC 4.2.1.11). Catalysed by enolase 1/2/3: eno (BTURN675_152).
(6) Phosphoenolpyruvate => Pyruvate. ATP + Pyruvate <=> ADP + Phosphoenolpyruvate (R00200, EC 2.7.1.40). Catalysed by pyruvate kinase: pykA (BTURN675_444).

Reaction sequence 7
(1) D-Fructose 6-phosphate + D-Glyceraldehyde 3-phosphate <=> D-Erythrose 4-phosphate + D-Xylulose 5-phosphate (R01067, EC 2.2.1.1). Catalysed by transketolase: tktA (BTURN675_512).
(2) D-Erythrose 4-phosphate + D-Fructose 6-phosphate <=> Sedoheptulose 7-phosphate + D-Glyceraldehyde 3-phosphate. Sedoheptulose 7-phosphate + D-Glyceraldehyde 3-phosphate <=> D-Erythrose 4-phosphate + D-Fructose 6-phosphate (R08575, EC 2.2.1.2). Catalysed by transaldolase: talA (BTURN675_511).
(3) Sedoheptulose 7-phosphate + D-Glyceraldehyde 3-phosphate <=> D-Ribose 5-phosphate + D-Xylulose 5-phosphate (R01641, EC 2.2.1.1). Catalysed by transketolase: tktA.
(4) D-Xylulose 5-phosphate <=> D-Ribulose 5-phosphate. D-Ribulose 5-phosphate <=> D-Xylulose 5-phosphate (R01529, EC 5.1.3.1). Catalysed by ribulose-phosphate 3-epimerase: rpe (BTURN675_569).
(5) D-Ribulose 5-phosphate <=> D-Ribose 5-phosphate. D-Ribose 5-phosphate <=> D-Ribulose 5-phosphate (R01056, EC 5.3.1.6). Catalysed by ribose 5-phosphate isomerase A: rpiA (BTURN675_246).

Reaction sequence 8
(1) Oxaloacetate + Acetyl-CoA => Citrate. Citrate + CoA <=> Acetyl-CoA + H2O + Oxaloacetate (R00351, EC 2.3.3.1). Catalysed by citrate synthase: gltA (BTURN675_319).
(2) Citrate => Isocitrate. Citrate <=> cis-Aconitate + H2O (R01325, EC 4.2.1.3). Catalysed by aconitate hydratase 2 / 2-methylisocitrate dehydratase: acnB (BTURN675_145). Then: Isocitrate <=> cis-Aconitate + H2O (R01900, EC 4.2.1.3). Catalysed by aconitate hydratase 2 / 2-methylisocitrate dehydratase: acnB. Alternatively: Citrate <=> Isocitrate (R01324, EC 4.2.1.3). Catalysed by aconitate hydratase 2 / 2-methylisocitrate dehydratase: acnB.
(3) Isocitrate => 2-Oxoglutarate. Isocitrate + NADP+ <=> Oxalosuccinate + NADPH + H+ (R01899, EC 1.1.1.42). Catalysed by isocitrate dehydrogenase: icd (BTURN675_294). Then: Oxalosuccinate <=> 2-Oxoglutarate + CO2 (R00268, EC 1.1.1.42). Catalysed by isocitrate dehydrogenase: icd. Alternatively: Isocitrate + NADP+ <=> 2-Oxoglutarate + CO2 + NADPH + H+ (R00267, EC 1.1.1.42). Catalysed by isocitrate dehydrogenase: icd.

Reaction sequence 9
(1) L-Serine => O-Acetyl-L-serine. L-Serine + Acetyl-CoA <=> O-Acetyl-L-serine + CoA (R00586, EC 2.3.1.30). Catalysed by serine O-acetyltransferase: cysE (BTURN675_603).
(2) O-Acetyl-L-serine + Hydrogen sulfide => L-Cysteine. O-Acetyl-L-serine + Hydrogen sulfide <=> L-Cysteine + Acetate (R00897, EC 2.5.1.47). Catalysed by cysteine synthase: cysK (BTURN675_504).

Reaction sequence 10 (genes listed for only part of it)
(1) L-Aspartate => 4-Phospho-L-aspartate. Reaction R00480 (thrA), as in step 1 of reaction sequence 2.
(2) 4-Phospho-L-aspartate => L-Aspartate 4-semialdehyde. Reaction R02291 (asd), as in step 2 of reaction sequence 2.
(3) L-Aspartate 4-semialdehyde => (2S,4S)-4-Hydroxy-2,3,4,5-tetrahydrodipicolinate. L-Aspartate 4-semialdehyde + Pyruvate <=> (2S,4S)-4-Hydroxy-2,3,4,5-tetrahydrodipicolinate + H2O (R10147, EC 4.3.3.7). Catalysed by 4-hydroxy-tetrahydrodipicolinate synthase: dapA (BTURN675_515).
(4) (2S,4S)-4-Hydroxy-2,3,4,5-tetrahydrodipicolinate => 2,3,4,5-Tetrahydrodipicolinate. 2,3,4,5-Tetrahydrodipicolinate + NAD+ + H2O <=> (2S,4S)-4-Hydroxy-2,3,4,5-tetrahydrodipicolinate + NADH + H+ (R04198, EC 1.17.1.8). Catalysed by 4-hydroxy-tetrahydrodipicolinate reductase: dapB (BTURN675_115). Alternatively: 2,3,4,5-Tetrahydrodipicolinate + NADP+ + H2O <=> (2S,4S)-4-Hydroxy-2,3,4,5-tetrahydrodipicolinate + NADPH + H+ (R04199, EC 1.17.1.8). Catalysed by 4-hydroxy-tetrahydrodipicolinate reductase: dapB.
(5) 2,3,4,5-Tetrahydrodipicolinate => N-Succinyl-2-L-amino-6-oxoheptanedioate. Succinyl-CoA + 2,3,4,5-Tetrahydrodipicolinate + H2O <=> CoA + N-Succinyl-2-L-amino-6-oxoheptanedioate (R04365, EC 2.3.1.117). Catalysed by 2,3,4,5-tetrahydropyridine-2,6-dicarboxylate N-succinyltransferase: dapD (BTURN675_286).
(6) N-Succinyl-2-L-amino-6-oxoheptanedioate => N-Succinyl-LL-2,6-diaminoheptanedioate. Reaction R04475. No gene is listed for this step.
(7) N-Succinyl-LL-2,6-diaminoheptanedioate => LL-2,6-Diaminoheptanedioate. N-Succinyl-LL-2,6-diaminoheptanedioate + H2O <=> Succinate + LL-2,6-Diaminoheptanedioate (R02734, EC 3.5.1.18). Catalysed by succinyl-diaminopimelate desuccinylase: dapE (BTURN675_513).
(8) LL-2,6-Diaminoheptanedioate <=> meso-2,6-Diaminoheptanedioate (R02735, EC 5.1.1.7). Catalysed by diaminopimelate epimerase: dapF (BTURN675_578).
(9) meso-2,6-Diaminoheptanedioate => L-Lysine. meso-2,6-Diaminoheptanedioate <=> L-Lysine + CO2 (R00451, EC 4.1.1.20). Catalysed by diaminopimelate decarboxylase: lysA (BTURN675_254).

Reaction sequence 11
(1) Chorismate <=> Prephenate (R01715, EC 5.4.99.5). Catalysed by chorismate mutase / prephenate dehydratase: pheA (BTURN675_174); chorismate mutase / prephenate dehydrogenase: tyrA (BTURN675_173).
(2) Prephenate => Phenylpyruvate. Prephenate <=> Phenylpyruvate + H2O + CO2 (R01373, EC 4.2.1.51). Catalysed by chorismate mutase / prephenate dehydratase: pheA.
(3) Phenylpyruvate => L-Phenylalanine. L-Phenylalanine + 2-Oxoglutarate <=> Phenylpyruvate + L-Glutamate (R00694, EC 2.6.1.1, 2.6.1.9). Catalysed by aspartate aminotransferase: aspC (BTURN675_412); histidinol-phosphate aminotransferase: hisC.

Reaction sequence 12
(1) Chorismate => Prephenate. Reaction R01715 (pheA, tyrA), as in step 1 of reaction sequence 11.
(2) Prephenate => 3-(4-Hydroxyphenyl)pyruvate. Prephenate + NAD+ <=> 3-(4-Hydroxyphenyl)pyruvate + CO2 + NADH + H+ (R01728, EC 1.3.1.12). Catalysed by chorismate mutase / prephenate dehydrogenase: tyrA.
(3) 3-(4-Hydroxyphenyl)pyruvate => L-Tyrosine. L-Tyrosine + 2-Oxoglutarate <=> 3-(4-Hydroxyphenyl)pyruvate + L-Glutamate (R00734, EC 2.6.1.1, 2.6.1.9). Catalysed by aspartate aminotransferase: aspC; histidinol-phosphate aminotransferase: hisC.

Reaction sequence 13 (genes listed for only part of it)
(1) Pyruvate => (R)-2-Methylmalate. Reaction R07399. No gene is listed for this step.
(2) (R)-2-Methylmalate => 2-Methylmaleate. (R)-2-Methylmalate <=> 2-Methylmaleate + H2O (R03896, EC 4.2.1.35). Catalysed by 3-isopropylmalate/(R)-2-methylmalate dehydratase large subunit: leuC (BTURN675_125); 3-isopropylmalate/(R)-2-methylmalate dehydratase small subunit: leuD (BTURN675_124).
(3) 2-Methylmaleate => D-erythro-3-Methylmalate. 2-Methylmaleate + H2O <=> D-erythro-3-Methylmalate (R03898, EC 4.2.1.35). Catalysed by 3-isopropylmalate/(R)-2-methylmalate dehydratase large subunit: leuC; 3-isopropylmalate/(R)-2-methylmalate dehydratase small subunit: leuD.
(4) D-erythro-3-Methylmalate => 2-Oxobutanoate. 2-Oxobutanoate + CO2 + NADH + H+ <=> D-erythro-3-Methylmalate + NAD+ (R00994, EC 1.1.1.85). Catalysed by 3-isopropylmalate dehydrogenase: leuB (BTURN675_126).

Reaction sequence 14 (genes listed for only part of it)
(1) D-Ribulose 5-phosphate + Formaldehyde <=> D-arabino-Hex-3-ulose 6-phosphate. Reaction R05338. No gene is listed for this step.
(2) D-arabino-Hex-3-ulose 6-phosphate <=> D-Fructose 6-phosphate. Reaction R05339. No gene is listed for this step.
(3) D-Fructose 6-phosphate <=> D-Fructose 1,6-bisphosphate. ATP + D-Fructose 6-phosphate <=> ADP + D-Fructose 1,6-bisphosphate (R00756, EC 2.7.1.11). Catalysed by 6-phosphofructokinase 1: pfkA (BTURN675_602).
(4) D-Fructose 1,6-bisphosphate <=> D-Glyceraldehyde 3-phosphate. D-Fructose 1,6-bisphosphate <=> Glycerone phosphate + D-Glyceraldehyde 3-phosphate (R01068, EC 4.1.2.13). Catalysed by fructose-bisphosphate aldolase, class II: fbaA (BTURN675_245).

Further reactions
  L-Threonine => 2-Oxobutanoate. L-Threonine <=> 2-Oxobutanoate + Ammonia (R00996, EC 4.3.1.19). Catalysed by threonine dehydratase: ilvA (BTURN675_588).
  L-Methionine => S-Adenosyl-L-methionine. Orthophosphate + Diphosphate + S-Adenosyl-L-methionine <=> ATP + L-Methionine + H2O (R00177, EC 2.5.1.6). Catalysed by S-adenosylmethionine synthetase: metK (BTURN675_242).
  Carbamoyl phosphate + L-Ornithine => L-Citrulline. Carbamoyl phosphate + L-Ornithine <=> Orthophosphate + L-Citrulline (R01398, EC 2.1.3.3). Catalysed by ornithine carbamoyltransferase: argI (BTURN675_033).
  O-Phospho-L-homoserine => L-Threonine. O-Phospho-L-homoserine + H2O <=> L-Threonine + Orthophosphate (R01466, EC 4.2.3.1). Catalysed by threonine synthase: thrC (BTURN675_108).
  3-Phosphonooxypyruvate <=> O-Phospho-L-serine. O-Phospho-L-serine + 2-Oxoglutarate <=> 3-Phosphonooxypyruvate + L-Glutamate (R04173, EC 2.6.1.52). Catalysed by phosphoserine aminotransferase: serC (BTURN675_373).
  L-Arogenate => L-Phenylalanine. L-Arogenate <=> L-Phenylalanine + H2O + CO2 (R00691, EC 4.2.1.51). Catalysed by chorismate mutase / prephenate dehydratase: pheA.
  D-Ribose 5-phosphate => 5-Phospho-alpha-D-ribose 1-diphosphate. ATP + D-Ribose 5-phosphate <=> AMP + 5-Phospho-alpha-D-ribose 1-diphosphate (R01049, EC 2.7.6.1). Catalysed by ribose-phosphate pyrophosphokinase: prs (BTURN675_339).
  3-Methyl-2-oxobutanoic acid => alpha-Isopropylmalate. alpha-Isopropylmalate + CoA <=> Acetyl-CoA + 3-Methyl-2-oxobutanoic acid + H2O (R01213, EC 2.3.3.13). Catalysed by 2-isopropylmalate synthase: leuA (BTURN675_127).
  alpha-Isopropylmalate => (2R,3S)-3-Isopropylmalate. (2R,3S)-3-Isopropylmalate <=> alpha-Isopropylmalate (R10170, EC 4.2.1.33). Catalysed by 3-isopropylmalate/(R)-2-methylmalate dehydratase large subunit: leuC; 3-isopropylmalate/(R)-2-methylmalate dehydratase small subunit: leuD.
  (2R,3S)-3-Isopropylmalate => 4-Methyl-2-oxopentanoate. (2R,3S)-3-Isopropylmalate + NAD+ <=> 4-Methyl-2-oxopentanoate + CO2 + NADH + H+ (R10052, EC 1.1.1.85). Catalysed by 3-isopropylmalate dehydrogenase: leuB.
  L-Aspartate <=> Oxaloacetate. L-Aspartate + 2-Oxoglutarate <=> Oxaloacetate + L-Glutamate (R00355, EC 2.6.1.1). Catalysed by aspartate aminotransferase: aspC.
  L-Glutamate => L-Glutamine. ATP + L-Glutamate + Ammonia <=> ADP + Orthophosphate + L-Glutamine (R00253, EC 6.3.1.2). Catalysed by glutamine synthetase: glnA (BTURN675_619).
  Glycine <=> L-Serine. 5,10-Methylenetetrahydrofolate + Glycine + H2O <=> Tetrahydrofolate + L-Serine (R00945, EC 2.1.2.1). Catalysed by glycine hydroxymethyltransferase: glyA (BTURN675_534).
  L-Serine => Pyruvate. L-Serine <=> Pyruvate + Ammonia (R00220, EC 4.3.1.19). Catalysed by threonine dehydratase: ilvA.
  O-Phospho-L-serine => L-Cysteine. O-Phospho-L-serine + Hydrogen sulfide <=> L-Cysteine + Orthophosphate (R07274, EC 2.5.1.47). Catalysed by cysteine synthase: cysK.
  L-Histidinol => L-Histidine. L-Histidinol + 2 NAD+ + H2O <=> L-Histidine + 2 NADH + 2 H+ (R01158, EC 1.1.1.23). Catalysed by histidinol dehydrogenase: hisD.
  L-Leucine <=> 4-Methyl-2-oxopentanoate. L-Leucine + 2-Oxoglutarate <=> 4-Methyl-2-oxopentanoate + L-Glutamate (R01090, EC 2.6.1.42). Catalysed by branched-chain amino acid aminotransferase: ilvE.

This pathway is Biosynthesis of amino acids - Blochmannia endosymbiont of Polyrhachis (Hedomyrma) turneri 675.
KEGG pathway bed01230
Class: Pathway map

This map presents a modular architecture of the biosynthesis pathways of twenty amino acids, which may be viewed as consisting of the core part and its extensions. The core part is the KEGG module for conversion of three-carbon compounds from glyceraldehyde-3P to pyruvate, together with the pathways around serine and glycine. This KEGG module is the most conserved one in the KEGG MODULE database and is found in almost all the completely sequenced genomes. The extensions are the pathways containing the reaction modules RM001, RM033, RM032, and RM002 for biosynthesis of branched-chain amino acids (left) and basic amino acids (bottom), and the pathways for biosynthesis of histidine and aromatic amino acids (top right). It is interesting to note that the so-called essential amino acids that cannot be synthesized in human and other organisms generally appear in these extensions. Furthermore, the bottom extension of basic amino acids appears to be most divergent containing multiple pathways for lysine biosynthesis and multiple gene sets for arginine biosynthesis.

Modules complete in this genome
  Valine/isoleucine biosynthesis, pyruvate => valine / 2-oxobutanoate => isoleucine (M00019)
  Cysteine biosynthesis, serine => cysteine (M00021)
  Shikimate pathway, phosphoenolpyruvate + erythrose-4P => chorismate (M00022)
  Tryptophan biosynthesis, chorismate => tryptophan (M00023)
  Histidine biosynthesis, PRPP => histidine (M00026)
  Citrate cycle, first carbon oxidation, oxaloacetate => 2-oxoglutarate (M00010)
  Glycolysis, core module involving three-carbon compounds (M00002)
  PRPP biosynthesis, ribose-5P => PRPP (M00005)
  Pentose phosphate pathway, non-oxidative phase, fructose-6P => ribose-5P (M00007)
  Methionine biosynthesis, aspartate => homoserine => methionine (M00017)
  Threonine biosynthesis, aspartate => homoserine => threonine (M00018)
  Isoleucine biosynthesis, threonine => 2-oxobutanoate => isoleucine (M00570)
  Leucine biosynthesis, 2-oxoisovalerate => 2-oxoisocaproate (M00432)
